One subsystem of carveme_model (zimmmermann-kogadeeva-group/GEMsembler), a genome-scale metabolic model of an organism or community that the file does not name: 9 reactions and 4 genes.
The model file names no subsystems; reactions are grouped by the subsystem or pathway that their identifiers have in BiGG, VMH, KEGG or MetaCyc, so a group may be only a fragment of its pathway.

1. AAAN
   Acetaldehyde + Acetyl-CoA + H+ + NADH <=> S-acetoin + CoA + NAD+  (cytosol)

2. 3-HYDROXYBUTYRATE-DEHYDROGENASE-RXN, EC 1.1.1.30
   (R)-3-Hydroxybutanoate + NAD+ <=> Acetoacetate + H+ + NADH  (cytosol)
   Genes: WP_011102015.1

3. Butyrate kinase, EC 2.7.2.7
   ATP + Butyrate (n-C4:0) <=> ADP + Butanoyl phosphate  (cytosol)

4. Phosphate butyryltransferase, EC 2.3.1.19
   Butanoyl-CoA + Phosphate <=> Butanoyl phosphate + CoA  (cytosol)
   Genes: WP_003641060.1

5. HCO3 equilibration reaction, EC 4.2.1.1
   CO2 + H2O <=> H+ + Bicarbonate  (cytosol)
   Genes: none (spontaneous)

6. Acetoin dehydrogenase, EC 1.1.1.303
   R Acetoin + NAD+ => Diacetyl + H+ + NADH  (cytosol)
   Genes: WP_003642355.1

7. ACTD_1
   Diacetyl + NADH + H+ => R Acetoin + NAD+  (cytosol)
   Genes: WP_003644334.1

8. Acetoin dehydrogenase
   R Acetoin + NADP+ => Diacetyl + H+ + NADPH  (cytosol)
   Genes: WP_003642355.1

9. SAOR
   Diacetyl + NADH + H+ => S-acetoin + NAD+  (cytosol)
   Genes: WP_003644334.1

Genes: WP_003642355.1, WP_003644334.1, WP_011102015.1, WP_003641060.1

Subsystem: Butanoate metabolism